Transport in Lactobacillus delbrueckii subsp. lactis DSM 20072 (part 1 of 2)
Subsystem of Lactobacillus delbrueckii subsp. lactis DSM 20072 strain DSM 20072 (Tjmoutinho/Lactobacillus), a genome-scale metabolic model of Lactobacillus delbrueckii subsp. lactis DSM 20072. It holds 94 reactions and 84 genes.
The model file names no subsystems; reactions are grouped by the subsystem or pathway that their identifiers have in BiGG, VMH, KEGG or MetaCyc, so a group may be only a fragment of its pathway.

1. L-methionine R-oxide transport via ABC system (rxn05614_c)
   H2O [cytosol] + ATP [cytosol] + L-methionine R-oxide [extracellular] -> ADP [cytosol] + Phosphate [cytosol] + H+ [cytosol] + L-methionine R-oxide [cytosol]
   Genes: (888027_._7_._peg_._1118 or 888027_._7_._peg_._2076) and 888027_._7_._peg_._1116

2. Lead (Pb+2) ABC transporter (rxn10344_c)
   H2O [cytosol] + ATP [cytosol] + Pb [cytosol] -> ADP [cytosol] + Phosphate [cytosol] + H+ [cytosol] + Pb [extracellular]
   Genes: 888027_._7_._peg_._1252 or 888027_._7_._peg_._2333

3. glycine transport in/out via proton symport (rxn05582_c), EC 2.A.3.1.-
   Glycine [extracellular] + H+ [extracellular] <-> Glycine [cytosol] + H+ [cytosol]
   Genes: 888027_._7_._peg_._1751

4. oligopeptide-transporting ATPase (rxn05542_c), EC 3.6.3.23, 3.A.1.5.-
   H2O [cytosol] + ATP [cytosol] + L-alanylglycine [extracellular] -> ADP [cytosol] + Phosphate [cytosol] + H+ [cytosol] + L-alanylglycine [cytosol]
   Genes: (888027_._7_._peg_._1629 or 888027_._7_._peg_._2459) or (888027_._7_._peg_._1631 or 888027_._7_._peg_._2457) or (888027_._7_._peg_._1630 or 888027_._7_._peg_._2458) or (888027_._7_._peg_._1126 or 888027_._7_._peg_._1219 or 888027_._7_._peg_._1220 or 888027_._7_._peg_._1475 or 888027_._7_._peg_._1534 or 888027_._7_._peg_._184 or 888027_._7_._peg_._192 or 888027_._7_._peg_._205 or 888027_._7_._peg_._206 or 888027_._7_._peg_._207 or 888027_._7_._peg_._209 or 888027_._7_._peg_._210 or 888027_._7_._peg_._211 or 888027_._7_._peg_._212 or 888027_._7_._peg_._213 or 888027_._7_._peg_._214 or 888027_._7_._peg_._2407 or 888027_._7_._peg_._2445 or 888027_._7_._peg_._2446 or 888027_._7_._peg_._2447 or 888027_._7_._peg_._2448 or 888027_._7_._peg_._2449 or 888027_._7_._peg_._2450 or 888027_._7_._peg_._2452 or 888027_._7_._peg_._2453 or 888027_._7_._peg_._2454 or 888027_._7_._peg_._2764 or 888027_._7_._peg_._2772 or 888027_._7_._peg_._539 or 888027_._7_._peg_._540 or 888027_._7_._peg_._983)

5. Dipeptide transport via ABC system (ala-thr) (rxn05545_c), EC 3.A.1.5.-
   H2O [cytosol] + ATP [cytosol] + ala-L-Thr-L [extracellular] -> ADP [cytosol] + Phosphate [cytosol] + H+ [cytosol] + ala-L-Thr-L [cytosol]
   Genes: (888027_._7_._peg_._1629 or 888027_._7_._peg_._2459) or (888027_._7_._peg_._1631 or 888027_._7_._peg_._2457) or (888027_._7_._peg_._1630 or 888027_._7_._peg_._2458) or (888027_._7_._peg_._1126 or 888027_._7_._peg_._1219 or 888027_._7_._peg_._1220 or 888027_._7_._peg_._1475 or 888027_._7_._peg_._1534 or 888027_._7_._peg_._184 or 888027_._7_._peg_._192 or 888027_._7_._peg_._205 or 888027_._7_._peg_._206 or 888027_._7_._peg_._207 or 888027_._7_._peg_._209 or 888027_._7_._peg_._210 or 888027_._7_._peg_._211 or 888027_._7_._peg_._212 or 888027_._7_._peg_._213 or 888027_._7_._peg_._214 or 888027_._7_._peg_._2407 or 888027_._7_._peg_._2445 or 888027_._7_._peg_._2446 or 888027_._7_._peg_._2447 or 888027_._7_._peg_._2448 or 888027_._7_._peg_._2449 or 888027_._7_._peg_._2450 or 888027_._7_._peg_._2452 or 888027_._7_._peg_._2453 or 888027_._7_._peg_._2454 or 888027_._7_._peg_._2764 or 888027_._7_._peg_._2772 or 888027_._7_._peg_._539 or 888027_._7_._peg_._540 or 888027_._7_._peg_._983)

6. Dipeptide transport via ABC system (ala-glu) (rxn05541_c), EC 3.A.1.5.-
   H2O [cytosol] + ATP [cytosol] + ala-L-glu-L [extracellular] -> ADP [cytosol] + Phosphate [cytosol] + H+ [cytosol] + ala-L-glu-L [cytosol]
   Genes: (888027_._7_._peg_._1629 or 888027_._7_._peg_._2459) or (888027_._7_._peg_._1631 or 888027_._7_._peg_._2457) or (888027_._7_._peg_._1630 or 888027_._7_._peg_._2458) or (888027_._7_._peg_._1126 or 888027_._7_._peg_._1219 or 888027_._7_._peg_._1220 or 888027_._7_._peg_._1475 or 888027_._7_._peg_._1534 or 888027_._7_._peg_._184 or 888027_._7_._peg_._192 or 888027_._7_._peg_._205 or 888027_._7_._peg_._206 or 888027_._7_._peg_._207 or 888027_._7_._peg_._209 or 888027_._7_._peg_._210 or 888027_._7_._peg_._211 or 888027_._7_._peg_._212 or 888027_._7_._peg_._213 or 888027_._7_._peg_._214 or 888027_._7_._peg_._2407 or 888027_._7_._peg_._2445 or 888027_._7_._peg_._2446 or 888027_._7_._peg_._2447 or 888027_._7_._peg_._2448 or 888027_._7_._peg_._2449 or 888027_._7_._peg_._2450 or 888027_._7_._peg_._2452 or 888027_._7_._peg_._2453 or 888027_._7_._peg_._2454 or 888027_._7_._peg_._2764 or 888027_._7_._peg_._2772 or 888027_._7_._peg_._539 or 888027_._7_._peg_._540 or 888027_._7_._peg_._983)

7. salicin transport via PEP:Pyr PTS (rxn05647_c)
   Phosphoenolpyruvate [cytosol] + Salicin [extracellular] <-> Pyruvate [cytosol] + Salicin-6P [cytosol]
   Genes: 888027_._7_._peg_._1325

8. D-glucosamine transport via PEP:Pyr PTS (rxn05569_c)
   Phosphoenolpyruvate [cytosol] + GLUM [extracellular] <-> Pyruvate [cytosol] + D-Glucosamine phosphate [cytosol]
   Genes: 888027_._7_._peg_._1325

9. D-fructose transport via PEP:Pyr PTS (rxn05560_c)
   Phosphoenolpyruvate [cytosol] + D-Fructose [extracellular] <-> Pyruvate [cytosol] + D-fructose-1-phosphate [cytosol]
   Genes: 888027_._7_._peg_._1325 and 888027_._7_._peg_._2377 and 888027_._7_._peg_._2377 and 888027_._7_._peg_._2377

10. mannitol transport via PEP:Pyr PTS (rxn05617_c)
   Phosphoenolpyruvate [cytosol] + D-Mannitol [extracellular] <-> Pyruvate [cytosol] + D-mannitol-1-phosphate [cytosol]
   Genes: 888027_._7_._peg_._1325 and 888027_._7_._peg_._1401 and 888027_._7_._peg_._1402 and 888027_._7_._peg_._1402

11. maltose transport via PEP:Pyr PTS (rxn05607_c)
   Phosphoenolpyruvate [cytosol] + Maltose [extracellular] <-> Pyruvate [cytosol] + maltose-6-phosphate [cytosol]
   Genes: 888027_._7_._peg_._1325

12. sucrose transport via PEP:Pyr PTS (rxn05655_c)
   Phosphoenolpyruvate [cytosol] + Sucrose [extracellular] <-> Pyruvate [cytosol] + 6-Phosphosucrose [cytosol]
   Genes: 888027_._7_._peg_._1325 and 888027_._7_._peg_._1705 and 888027_._7_._peg_._1705

13. Galactitol transport via PEP:Pyr PTS (rxn05567_c)
   Phosphoenolpyruvate [cytosol] + Dulcose [extracellular] <-> Pyruvate [cytosol] + Galactitol 1-phosphate [cytosol]
   Genes: 888027_._7_._peg_._1325

14. N-Acetyl-D-glucosamine transport via PEP:Pyr PTS (rxn05485_c)
   Phosphoenolpyruvate [cytosol] + N-Acetyl-D-glucosamine [extracellular] <-> Pyruvate [cytosol] + N-Acetyl-D-glucosamine 6-phosphate [cytosol]
   Genes: 888027_._7_._peg_._1325

15. arbutin transport via PEP:Pyr PTS (rxn05501_c)
   Phosphoenolpyruvate [cytosol] + Ursin [extracellular] <-> Pyruvate [cytosol] + Arbutin-6P [cytosol]
   Genes: 888027_._7_._peg_._1325

16. Lactose transport via PEP:Pyr PTS (rxn10865_c)
   Phosphoenolpyruvate [cytosol] + LACT [extracellular] <-> Pyruvate [cytosol] + Lactose-6-phosphate [cytosol]
   Genes: 888027_._7_._peg_._1689 or 888027_._7_._peg_._1691 or 888027_._7_._peg_._1689

17. D-sorbitol transport via PEP:Pyr PTS (rxn10184_c)
   Phosphoenolpyruvate [cytosol] + Sorbitol [extracellular] <-> Pyruvate [cytosol] + Sorbitol 6-phosphate [cytosol]
   Genes: 888027_._7_._peg_._1325

18. D-mannose transport via PEP:Pyr PTS (rxn05610_c)
   Phosphoenolpyruvate [cytosol] + D-Mannose [extracellular] <-> Pyruvate [cytosol] + D-mannose-6-phosphate [cytosol]
   Genes: 888027_._7_._peg_._1755 or (888027_._7_._peg_._1325 and 888027_._7_._peg_._1756 and 888027_._7_._peg_._1757 and 888027_._7_._peg_._1757)

19. D-glucose transport via PEP:Pyr PTS (rxn05226_c)
   D-Glucose [extracellular] + Phosphoenolpyruvate [cytosol] <-> Pyruvate [cytosol] + D-glucose-6-phosphate [cytosol]
   Genes: 888027_._7_._peg_._1325

20. trehalose transport via PEP:Pyr PTS (rxn02005_c)
   Phosphoenolpyruvate [cytosol] + TRHL [extracellular] <-> Pyruvate [cytosol] + Trehalose 6-phosphate [cytosol]
   Genes: 888027_._7_._peg_._1325 and 888027_._7_._peg_._1897 and 888027_._7_._peg_._1897

21. cellobiose transport via PEP:Pyr PTS (rxn05518_c)
   Phosphoenolpyruvate [cytosol] + CELB [extracellular] <-> Pyruvate [cytosol] + cellobiose 6-phoshate [cytosol]
   Genes: ((888027_._7_._peg_._1357 or 888027_._7_._peg_._2283 or 888027_._7_._peg_._720) and 888027_._7_._peg_._717) or 888027_._7_._peg_._716

22. Cadmium-translocating P-type ATPase (rxn05516_c), EC 3.6.3.3, 3.6.3.46, 3.A.3.-.-
   H2O [cytosol] + ATP [cytosol] + Cd2+ [cytosol] -> ADP [cytosol] + Phosphate [cytosol] + H+ [cytosol] + Cd2+ [extracellular]
   Genes: 888027_._7_._peg_._1252 or 888027_._7_._peg_._2333

23. H2Ot5 (rxn05319_c)
   H2O [cytosol] -> H2O [extracellular]

24. oligopeptide-transporting ATPase (rxn05539_c), EC 3.6.3.23, 3.A.1.5.-
   H2O [cytosol] + ATP [cytosol] + Cys-Gly [extracellular] -> ADP [cytosol] + Phosphate [cytosol] + H+ [cytosol] + Cys-Gly [cytosol]
   Genes: (888027_._7_._peg_._1629 or 888027_._7_._peg_._2459) or (888027_._7_._peg_._1631 or 888027_._7_._peg_._2457) or (888027_._7_._peg_._1630 or 888027_._7_._peg_._2458) or (888027_._7_._peg_._1126 or 888027_._7_._peg_._1219 or 888027_._7_._peg_._1220 or 888027_._7_._peg_._1475 or 888027_._7_._peg_._1534 or 888027_._7_._peg_._184 or 888027_._7_._peg_._192 or 888027_._7_._peg_._205 or 888027_._7_._peg_._206 or 888027_._7_._peg_._207 or 888027_._7_._peg_._209 or 888027_._7_._peg_._210 or 888027_._7_._peg_._211 or 888027_._7_._peg_._212 or 888027_._7_._peg_._213 or 888027_._7_._peg_._214 or 888027_._7_._peg_._2407 or 888027_._7_._peg_._2445 or 888027_._7_._peg_._2446 or 888027_._7_._peg_._2447 or 888027_._7_._peg_._2448 or 888027_._7_._peg_._2449 or 888027_._7_._peg_._2450 or 888027_._7_._peg_._2452 or 888027_._7_._peg_._2453 or 888027_._7_._peg_._2454 or 888027_._7_._peg_._2764 or 888027_._7_._peg_._2772 or 888027_._7_._peg_._539 or 888027_._7_._peg_._540 or 888027_._7_._peg_._983)

25. Ammonia transport via diffusion (rxn05466_c)
   NH3 [extracellular] <-> NH3 [cytosol]
   Genes: 888027_._7_._peg_._2747

26. oligopeptide-transporting ATPase (rxn05535_c), EC 3.6.3.23, 3.A.1.5.-
   H2O [cytosol] + ATP [cytosol] + Gly-Met [extracellular] -> ADP [cytosol] + Phosphate [cytosol] + H+ [cytosol] + Gly-Met [cytosol]
   Genes: (888027_._7_._peg_._1629 or 888027_._7_._peg_._2459) or (888027_._7_._peg_._1631 or 888027_._7_._peg_._2457) or (888027_._7_._peg_._1630 or 888027_._7_._peg_._2458) or (888027_._7_._peg_._1126 or 888027_._7_._peg_._1219 or 888027_._7_._peg_._1220 or 888027_._7_._peg_._1475 or 888027_._7_._peg_._1534 or 888027_._7_._peg_._184 or 888027_._7_._peg_._192 or 888027_._7_._peg_._205 or 888027_._7_._peg_._206 or 888027_._7_._peg_._207 or 888027_._7_._peg_._209 or 888027_._7_._peg_._210 or 888027_._7_._peg_._211 or 888027_._7_._peg_._212 or 888027_._7_._peg_._213 or 888027_._7_._peg_._214 or 888027_._7_._peg_._2407 or 888027_._7_._peg_._2445 or 888027_._7_._peg_._2446 or 888027_._7_._peg_._2447 or 888027_._7_._peg_._2448 or 888027_._7_._peg_._2449 or 888027_._7_._peg_._2450 or 888027_._7_._peg_._2452 or 888027_._7_._peg_._2453 or 888027_._7_._peg_._2454 or 888027_._7_._peg_._2764 or 888027_._7_._peg_._2772 or 888027_._7_._peg_._539 or 888027_._7_._peg_._540 or 888027_._7_._peg_._983)

27. phosphate-transporting ATPase (rxn05145_c), EC 3.6.3.27, 3.A.1.7.-, 7.3.2.1
   H2O [cytosol] + ATP [cytosol] + Phosphate [extracellular] <-> ADP [cytosol] + 2 Phosphate [cytosol] + H+ [cytosol]
   Genes: 888027_._7_._peg_._972 and 888027_._7_._peg_._973 and 888027_._7_._peg_._974 and 888027_._7_._peg_._975

28. nonpolar-amino-acid-transporting ATPase (rxn05219_c), EC 3.6.3.22
   H2O [cytosol] + ATP [cytosol] + L-Methionine [extracellular] -> ADP [cytosol] + Phosphate [cytosol] + L-Methionine [cytosol] + H+ [cytosol]
   Genes: (888027_._7_._peg_._1118 or 888027_._7_._peg_._2076) and 888027_._7_._peg_._1116

29. Choline ABC transport (rxn05184_c)
   H2O [cytosol] + ATP [cytosol] + Choline sulfate [extracellular] -> ADP [cytosol] + Phosphate [cytosol] + H+ [cytosol] + Choline sulfate [cytosol]
   Genes: 888027_._7_._peg_._2739

30. zinc transport via ABC system (rxn05150_c), EC 3.A.1.15.-, 7.2.2.s
   H2O [cytosol] + ATP [cytosol] + Zn2+ [extracellular] -> ADP [cytosol] + Phosphate [cytosol] + Zn2+ [cytosol] + H+ [cytosol]
   Genes: 888027_._7_._peg_._2379

31. choline transport via ABC system (rxn05159_c)
   H2O [cytosol] + ATP [cytosol] + Choline [extracellular] -> ADP [cytosol] + Phosphate [cytosol] + H+ [cytosol] + Choline [cytosol]
   Genes: 888027_._7_._peg_._2739

32. oligopeptide-transporting ATPase (rxn05533_c), EC 3.6.3.23, 3.A.1.5.-
   H2O [cytosol] + ATP [cytosol] + ala-L-asp-L [extracellular] -> ADP [cytosol] + Phosphate [cytosol] + H+ [cytosol] + ala-L-asp-L [cytosol]
   Genes: (888027_._7_._peg_._1629 or 888027_._7_._peg_._2459) or (888027_._7_._peg_._1631 or 888027_._7_._peg_._2457) or (888027_._7_._peg_._1630 or 888027_._7_._peg_._2458) or (888027_._7_._peg_._1126 or 888027_._7_._peg_._1219 or 888027_._7_._peg_._1220 or 888027_._7_._peg_._1475 or 888027_._7_._peg_._1534 or 888027_._7_._peg_._184 or 888027_._7_._peg_._192 or 888027_._7_._peg_._205 or 888027_._7_._peg_._206 or 888027_._7_._peg_._207 or 888027_._7_._peg_._209 or 888027_._7_._peg_._210 or 888027_._7_._peg_._211 or 888027_._7_._peg_._212 or 888027_._7_._peg_._213 or 888027_._7_._peg_._214 or 888027_._7_._peg_._2407 or 888027_._7_._peg_._2445 or 888027_._7_._peg_._2446 or 888027_._7_._peg_._2447 or 888027_._7_._peg_._2448 or 888027_._7_._peg_._2449 or 888027_._7_._peg_._2450 or 888027_._7_._peg_._2452 or 888027_._7_._peg_._2453 or 888027_._7_._peg_._2454 or 888027_._7_._peg_._2764 or 888027_._7_._peg_._2772 or 888027_._7_._peg_._539 or 888027_._7_._peg_._540 or 888027_._7_._peg_._983)

33. Gly-Phe ABC transporters (rxn12850_c), EC 3.A.1.5.-
   H2O [cytosol] + ATP [cytosol] + Gly-Phe [extracellular] -> ADP [cytosol] + Phosphate [cytosol] + H+ [cytosol] + Gly-Phe [cytosol]
   Genes: (888027_._7_._peg_._1629 or 888027_._7_._peg_._2459) or (888027_._7_._peg_._1631 or 888027_._7_._peg_._2457) or (888027_._7_._peg_._1630 or 888027_._7_._peg_._2458) or (888027_._7_._peg_._1126 or 888027_._7_._peg_._1219 or 888027_._7_._peg_._1220 or 888027_._7_._peg_._1475 or 888027_._7_._peg_._1534 or 888027_._7_._peg_._184 or 888027_._7_._peg_._192 or 888027_._7_._peg_._205 or 888027_._7_._peg_._206 or 888027_._7_._peg_._207 or 888027_._7_._peg_._209 or 888027_._7_._peg_._210 or 888027_._7_._peg_._211 or 888027_._7_._peg_._212 or 888027_._7_._peg_._213 or 888027_._7_._peg_._214 or 888027_._7_._peg_._2407 or 888027_._7_._peg_._2445 or 888027_._7_._peg_._2446 or 888027_._7_._peg_._2447 or 888027_._7_._peg_._2448 or 888027_._7_._peg_._2449 or 888027_._7_._peg_._2450 or 888027_._7_._peg_._2452 or 888027_._7_._peg_._2453 or 888027_._7_._peg_._2454 or 888027_._7_._peg_._2764 or 888027_._7_._peg_._2772 or 888027_._7_._peg_._539 or 888027_._7_._peg_._540 or 888027_._7_._peg_._983)

34. D-serine transport via proton symport (rxn05649_c), EC 2.A.3.1.-
   H+ [extracellular] + D-Serine [extracellular] <-> H+ [cytosol] + D-Serine [cytosol]
   Genes: 888027_._7_._peg_._1751

35. SERt2 (rxn05307_c), EC 2.A.42.-.-
   L-Serine [extracellular] + H+ [extracellular] <-> L-Serine [cytosol] + H+ [cytosol]
   Genes: 888027_._7_._peg_._1751

36. D-methionine transport via ABC system (rxn05183_c), EC 7.4.2.j
   H2O [cytosol] + ATP [cytosol] + D-Methionine [extracellular] -> ADP [cytosol] + Phosphate [cytosol] + H+ [cytosol] + D-Methionine [cytosol]
   Genes: (888027_._7_._peg_._1118 or 888027_._7_._peg_._2076) and 888027_._7_._peg_._1116

37. Butyro-betaine ABC transport (rxn05193_c)
   H2O [cytosol] + ATP [cytosol] + Butyro-betaine [extracellular] -> ADP [cytosol] + Phosphate [cytosol] + H+ [cytosol] + Butyro-betaine [cytosol]
   Genes: 888027_._7_._peg_._767 and 888027_._7_._peg_._768 and 888027_._7_._peg_._768

38. Gly-Cys ABC transporters (rxn12848_c), EC 3.A.1.5.-
   H2O [cytosol] + ATP [cytosol] + Gly-Cys [extracellular] -> ADP [cytosol] + Phosphate [cytosol] + H+ [cytosol] + Gly-Cys [cytosol]
   Genes: (888027_._7_._peg_._1629 or 888027_._7_._peg_._2459) or (888027_._7_._peg_._1631 or 888027_._7_._peg_._2457) or (888027_._7_._peg_._1630 or 888027_._7_._peg_._2458) or (888027_._7_._peg_._1126 or 888027_._7_._peg_._1219 or 888027_._7_._peg_._1220 or 888027_._7_._peg_._1475 or 888027_._7_._peg_._1534 or 888027_._7_._peg_._184 or 888027_._7_._peg_._192 or 888027_._7_._peg_._205 or 888027_._7_._peg_._206 or 888027_._7_._peg_._207 or 888027_._7_._peg_._209 or 888027_._7_._peg_._210 or 888027_._7_._peg_._211 or 888027_._7_._peg_._212 or 888027_._7_._peg_._213 or 888027_._7_._peg_._214 or 888027_._7_._peg_._2407 or 888027_._7_._peg_._2445 or 888027_._7_._peg_._2446 or 888027_._7_._peg_._2447 or 888027_._7_._peg_._2448 or 888027_._7_._peg_._2449 or 888027_._7_._peg_._2450 or 888027_._7_._peg_._2452 or 888027_._7_._peg_._2453 or 888027_._7_._peg_._2454 or 888027_._7_._peg_._2764 or 888027_._7_._peg_._2772 or 888027_._7_._peg_._539 or 888027_._7_._peg_._540 or 888027_._7_._peg_._983)

39. Xanthine ion-coupled transport (rxn05202_c), EC 2.A.40.-.-
   H+ [extracellular] + XAN [extracellular] <-> H+ [cytosol] + XAN [cytosol]
   Genes: 888027_._7_._peg_._1616 or 888027_._7_._peg_._2472

40. oligopeptide-transporting ATPase (rxn05547_c), EC 3.6.3.23, 3.A.1.5.-
   H2O [cytosol] + ATP [cytosol] + Gly-Gln [extracellular] -> ADP [cytosol] + Phosphate [cytosol] + H+ [cytosol] + Gly-Gln [cytosol]
   Genes: (888027_._7_._peg_._1629 or 888027_._7_._peg_._2459) or (888027_._7_._peg_._1631 or 888027_._7_._peg_._2457) or (888027_._7_._peg_._1630 or 888027_._7_._peg_._2458) or (888027_._7_._peg_._1126 or 888027_._7_._peg_._1219 or 888027_._7_._peg_._1220 or 888027_._7_._peg_._1475 or 888027_._7_._peg_._1534 or 888027_._7_._peg_._184 or 888027_._7_._peg_._192 or 888027_._7_._peg_._205 or 888027_._7_._peg_._206 or 888027_._7_._peg_._207 or 888027_._7_._peg_._209 or 888027_._7_._peg_._210 or 888027_._7_._peg_._211 or 888027_._7_._peg_._212 or 888027_._7_._peg_._213 or 888027_._7_._peg_._214 or 888027_._7_._peg_._2407 or 888027_._7_._peg_._2445 or 888027_._7_._peg_._2446 or 888027_._7_._peg_._2447 or 888027_._7_._peg_._2448 or 888027_._7_._peg_._2449 or 888027_._7_._peg_._2450 or 888027_._7_._peg_._2452 or 888027_._7_._peg_._2453 or 888027_._7_._peg_._2454 or 888027_._7_._peg_._2764 or 888027_._7_._peg_._2772 or 888027_._7_._peg_._539 or 888027_._7_._peg_._540 or 888027_._7_._peg_._983)

41. riboflavin transport in via proton symport (rxn05645_c)
   H+ [extracellular] + Riboflavin [extracellular] <-> H+ [cytosol] + Riboflavin [cytosol]
   Genes: 888027_._7_._peg_._1059

42. D-alanine transport via proton symport (rxn05494_c), EC 2.A.3.1.-
   H+ [extracellular] + D-Alanine [extracellular] <-> H+ [cytosol] + D-Alanine [cytosol]
   Genes: 888027_._7_._peg_._1751 or 888027_._7_._peg_._1751

43. Glycine betaine transport via ABC system (rxn05181_c), EC 3.A.1.12.-
   H2O [cytosol] + ATP [cytosol] + BET [extracellular] -> ADP [cytosol] + Phosphate [cytosol] + H+ [cytosol] + BET [cytosol]
   Genes: (888027_._7_._peg_._767 and 888027_._7_._peg_._768 and 888027_._7_._peg_._768) or 888027_._7_._peg_._767

44. Gly-Try ABC transporters (rxn12851_c), EC 3.A.1.5.-
   H2O [cytosol] + ATP [cytosol] + Gly-Tyr [extracellular] -> ADP [cytosol] + Phosphate [cytosol] + H+ [cytosol] + Gly-Tyr [cytosol]
   Genes: (888027_._7_._peg_._1629 or 888027_._7_._peg_._2459) or (888027_._7_._peg_._1631 or 888027_._7_._peg_._2457) or (888027_._7_._peg_._1630 or 888027_._7_._peg_._2458) or (888027_._7_._peg_._1126 or 888027_._7_._peg_._1219 or 888027_._7_._peg_._1220 or 888027_._7_._peg_._1475 or 888027_._7_._peg_._1534 or 888027_._7_._peg_._184 or 888027_._7_._peg_._192 or 888027_._7_._peg_._205 or 888027_._7_._peg_._206 or 888027_._7_._peg_._207 or 888027_._7_._peg_._209 or 888027_._7_._peg_._210 or 888027_._7_._peg_._211 or 888027_._7_._peg_._212 or 888027_._7_._peg_._213 or 888027_._7_._peg_._214 or 888027_._7_._peg_._2407 or 888027_._7_._peg_._2445 or 888027_._7_._peg_._2446 or 888027_._7_._peg_._2447 or 888027_._7_._peg_._2448 or 888027_._7_._peg_._2449 or 888027_._7_._peg_._2450 or 888027_._7_._peg_._2452 or 888027_._7_._peg_._2453 or 888027_._7_._peg_._2454 or 888027_._7_._peg_._2764 or 888027_._7_._peg_._2772 or 888027_._7_._peg_._539 or 888027_._7_._peg_._540 or 888027_._7_._peg_._983)